Riboflavin metabolism in Peptoniphilus grossensis ph5
Subsystem of EMBL GEMs Peptoniphilus grossensis ph5, a genome-scale metabolic model of Peptoniphilus grossensis ph5. It holds 3 reactions and 3 genes.
The model file names no subsystems; reactions are grouped by the subsystem or pathway that their identifiers have in BiGG, VMH, KEGG or MetaCyc, so a group may be only a fragment of its pathway.

1. ACP1 FMN (ACP1_FMN), EC 3.1.3.2
   FMN + H2O => Phosphate + Riboflavin  (cytosol)
   Genes: surE [WP_019125373_1]

2. GTP cyclohydrolase II (GTPCII)
   GTP + 3 H2O => Formate + 2 H+ + Diphosphate + 2 5 Diamino 6 hydroxy 4 5 phosphoribosylamino pyrimidine  (cytosol)
   Genes: HGPG_RS00135 [WP_019124044_1]

3. Diaminohydroxyphosphoribosylaminopyrimidine deaminase (DHPPDA)
   H+ + H2O + 2 5 Diamino 6 hydroxy 4 5 phosphoribosylamino pyrimidine => 5-Amino-6-(5'-phosphoribosylamino)uracil + Ammonium  (cytosol)
   Genes: ribD [WP_019124046_1]